One subsystem of 460384.0 (lanl/friendlyNets), a genome-scale metabolic model of Enterocloster lavalensis: 6 reactions and 1 gene.
The model file names no subsystems; reactions are grouped by the subsystem or pathway that their identifiers have in BiGG, VMH, KEGG or MetaCyc, so a group may be only a fragment of its pathway.

1. (S)-Hydroxydecanoyl-CoA hydro-lyase, EC 4.2.1.17, 4.2.1.74
   (S)-Hydroxydecanoyl-CoA <-> (2E)-Decenoyl-CoA + H2O  (cytosol)
   Genes: SET86754.1

2. (S)-3-Hydroxydodecanoyl-CoA hydro-lyase, EC 4.2.1.17, 4.2.1.74
   (S)-3-Hydroxydodecanoyl-CoA <-> (2E)-Dodecenoyl-CoA + H2O  (cytosol)
   Genes: SET86754.1

3. (S)-3-Hydroxyhexadecanoyl-CoA hydro-lyase, EC 4.2.1.17, 4.2.1.74
   (S)-3-Hydroxyhexadecanoyl-CoA <-> (2E)-Hexadecenoyl-CoA + H2O  (cytosol)
   Genes: SET86754.1

4. (S)-Hydroxyoctanoyl-CoA hydro-lyase, EC 4.2.1.17, 4.2.1.74
   (S)-Hydroxyoctanoyl-CoA <-> (2E)-Octenoyl-CoA + H2O  (cytosol)
   Genes: SET86754.1

5. (S)-3-Hydroxytetradecanoyl-CoA hydro-lyase, EC 4.2.1.17, 4.2.1.74
   (S)-3-Hydroxytetradecanoyl-CoA <-> (2E)-Tetradecenoyl-CoA + H2O  (cytosol)
   Genes: SET86754.1

6. (S)-Hydroxyhexanoyl-CoA hydro-lyase, EC 4.2.1.-, 4.2.1.17, 4.2.1.74
   (S)-Hydroxyhexanoyl-CoA <-> (2E)-Hexenoyl-CoA + H2O  (cytosol)
   Genes: SET86754.1

Subsystem: Fatty acid elongation